L-asparagine degradation I in an organism or community that the file does not name
Subsystem of GCA_023347275.1 (dienerlab/2026_strain_course), a genome-scale metabolic model of an organism or community that the file does not name. It holds 4 reactions and 2 genes.

reaction | equation | compartment | EC | gene rule | PMID
L-Glutamine amidohydrolase | H2O + L-Glutamine -> L-Glutamate + NH3 | cytosol | 3.5.1.38, 3.5.1.1 | CP094468_1_191 or CP094468_1_704 | -
L-Asparagine amidohydrolase | H2O + L-Asparagine -> NH3 + L-Aspartate | cytosol | 3.5.1.38, 3.5.1.1 | CP094468_1_191 or CP094468_1_704 | -
L-Aspartate ammonia-lyase | L-Aspartate -> NH3 + Fumarate | cytosol | 3.5.1.38, 3.5.1.1 | CP094468_1_191 or CP094468_1_704 | -
D-Glutamine amidohydrolase | H2O + D-Glutamine -> NH3 + D-Glutamate | cytosol | 3.5.1.38, 3.5.1.1 | CP094468_1_191 or CP094468_1_704 | -